One subsystem of EMBL GEMs Eubacterium ventriosum ATCC 27560, a genome-scale metabolic model of Eubacterium ventriosum ATCC 27560: 11 reactions and 9 genes.
The model file names no subsystems; reactions are grouped by the subsystem or pathway that their identifiers have in BiGG, VMH, KEGG or MetaCyc, so a group may be only a fragment of its pathway.

1. Aspartate kinase, EC 2.7.2.4
   L-Aspartate + ATP <=> 4-Phospho-L-aspartate + ADP  (cytosol)
   Genes: NQ558_RS12525 [WP_005362066_1]

2. L-allo-threonine dehydrogenase, EC 1.1.1.381
   L-Allo-threonine + NADP+ <=> L-2-Amino-3-oxobutanoate + H+ + NADPH  (cytosol)

3. Diaminopimelate epimerase, EC 5.1.1.7
   LL-2,6-Diaminoheptanedioate <=> Meso-2,6-Diaminoheptanedioate  (cytosol)
   Genes: dapF [WP_005362800_1]

4. Diaminopimelate decarboxylase, EC 4.1.1.20
   Meso-2,6-Diaminoheptanedioate + H+ => CO2 + L-Lysine  (cytosol)
   Genes: NQ558_RS09540 [WP_005361811_1]

5. Lysine decarboxylase, EC 4.1.1.18
   H+ + L-Lysine => 1,5-Diaminopentane + CO2  (cytosol)
   Genes: NQ558_RS02140 [WP_050750970_1]

6. Homoserine dehydrogenase (NADPH), EC 1.1.1.3
   L-Homoserine + NADP+ <=> L-Aspartate 4-semialdehyde + H+ + NADPH  (cytosol)
   Genes: NQ558_RS12530 [WP_005362068_1]

7. Dihydrodipicolinate synthase
   L-Aspartate 4-semialdehyde + Pyruvate => 2,3-Dihydrodipicolinate + H+ + 2 H2O  (cytosol)
   Genes: dapA [WP_005360818_1]

8. Dihydrodipicolinate reductase (NADPH), EC 1.3.1.26
   2,3-Dihydrodipicolinate + H+ + NADPH => NADP+ + 2,3,4,5-Tetrahydrodipicolinate  (cytosol)
   Genes: dapB [WP_005360819_1]

9. Homoserine kinase, EC 2.7.1.39
   ATP + L-Homoserine => ADP + H+ + O-Phospho-L-homoserine  (cytosol)

10. Threonine synthase, EC 4.2.3.1
   H2O + O-Phospho-L-homoserine => Phosphate + L-Threonine  (cytosol)
   Genes: thrC [WP_005360703_1]

11. Succinyldiaminopimelate transaminase, EC 2.6.1.17
   2-Oxoglutarate + N-Succinyl-LL-2,6-diaminoheptanedioate <=> L-Glutamate + N-Succinyl-2-L-amino-6-oxoheptanedioate  (cytosol)
   Genes: NQ558_RS11605 [WP_005360071_1]

Genes: NQ558_RS12525, NQ558_RS09540, dapF, dapB, dapA, NQ558_RS12530, NQ558_RS02140, NQ558_RS11605, thrC

Subsystem: Threonine and Lysine Metabolism